One subsystem of FNEB6-bin-10_model_KBase_model (celawson87/reverseEcology), a genome-scale metabolic model of an organism or community that the file does not name: 12 reactions and 11 genes.
The model file names no subsystems; reactions are grouped by the subsystem or pathway that their identifiers have in BiGG, VMH, KEGG or MetaCyc, so a group may be only a fragment of its pathway.

1. D-erythrose 4-phosphate:NAD+ oxidoreductase, EC 1.2.1.72
   H2O + NAD + D-Erythrose4-phosphate -> NADH + 2 H+ + 4-Phosphoerythronate  (cytosol_0)
   Genes: FNEB6-bin-10.genome.CDS.11396 or FNEB6-bin-10.genome.CDS.8658

2. NAD-dependent threonine 4-phosphate dehydrogenase, EC 1.1.1.262
   NAD + 4-(Phosphonooxy)-threonine <-> NADH + H+ + 2-Amino-3-oxo-4-phosphonooxybutyrate  (cytosol_0)
   Genes: ((FNEB6-bin-10.genome.CDS.12901)) or ((FNEB6-bin-10.genome.CDS.12901))

3. rxn05116
   H+ + 2-Amino-3-oxo-4-phosphonooxybutyrate -> CO2 + 3-Amino-2-oxopropyl phosphate  (cytosol_0)
   Genes: FNEB6-bin-10.genome.CDS.12901

4. pyridoxine 5'-phosphate synthase, EC 2.6.99.2
   1-deoxy-D-xylulose5-phosphate + 3-Amino-2-oxopropyl phosphate -> 2 H2O + Phosphate + H+ + Pyridoxine phosphate  (cytosol_0)
   Genes: FNEB6-bin-10.genome.CDS.8639

5. ATP pyridoxine 5 phosphotransferase, EC 2.7.1.-, 2.7.1.35
   ATP + Pyridoxol <-> ADP + H+ + Pyridoxine phosphate  (cytosol_0)
   Genes: ((FNEB6-bin-10.genome.CDS.7519)) or ((FNEB6-bin-10.genome.CDS.11518))

6. Pyridoxine 5-phosphate:oxygen oxidoreductase (deaminating), EC 1.4.3.5
   O2 + Pyridoxine phosphate -> Pyridoxal phosphate + H2O2  (cytosol_0)
   Genes: FNEB6-bin-10.genome.CDS.10140

7. ATP:pyridoxal 5'-phosphotransferase, EC 2.7.1.35
   ATP + Pyridoxal <-> ADP + Pyridoxal phosphate + H+  (cytosol_0)
   Genes: ((FNEB6-bin-10.genome.CDS.7519)) or ((FNEB6-bin-10.genome.CDS.11518))

8. 2 Acetamidomethylenesuccinate amidohydrolase deaminating decarboxylating, EC 3.5.1.29
   2 H2O + H+ + 2-(Acetamidomethylene)succinate -> CO2 + NH3 + Acetate + 4-Oxobutanoate  (cytosol_0)
   Genes: FNEB6-bin-10.genome.CDS.8212

9. O-Phospho-4-hydroxy-L-threonine phospho-lyase (adding water), EC 4.2.3.1
   H2O + 4-(Phosphonooxy)-threonine -> Phosphate + 4-Hydroxy-L-threonine  (cytosol_0)
   Genes: FNEB6-bin-10.genome.CDS.10279 or FNEB6-bin-10.genome.CDS.9073

10. ATP:pyridoxal 5'-phosphotransferase, EC 2.7.1.35
   ATP + PM <-> ADP + H+ + Pyridoxamine phosphate  (cytosol_0)
   Genes: ((FNEB6-bin-10.genome.CDS.7519)) or ((FNEB6-bin-10.genome.CDS.11518))

11. Pyridoxamine-5'-phosphate:oxygen oxidoreductase (deaminating), EC 1.4.3.5
   H2O + O2 + Pyridoxamine phosphate -> NH3 + Pyridoxal phosphate + H2O2  (cytosol_0)
   Genes: FNEB6-bin-10.genome.CDS.10140

12. O-Phospho-4-hydroxy-L-threonine:2-oxoglutarate aminotransferase, EC 2.6.1.52
   2-Oxoglutarate + 4-(Phosphonooxy)-threonine <-> L-Glutamate + 2-Oxo-3-hydroxy-4-phosphobutanoate  (cytosol_0)
   Genes: FNEB6-bin-10.genome.CDS.8201

Genes: FNEB6-bin-10.genome.CDS.8639, FNEB6-bin-10.genome.CDS.11396, FNEB6-bin-10.genome.CDS.8658, FNEB6-bin-10.genome.CDS.10140, FNEB6-bin-10.genome.CDS.12901, FNEB6-bin-10.genome.CDS.7519, FNEB6-bin-10.genome.CDS.11518, FNEB6-bin-10.genome.CDS.8212, FNEB6-bin-10.genome.CDS.10279, FNEB6-bin-10.genome.CDS.9073, FNEB6-bin-10.genome.CDS.8201

Subsystem: Vitamin B6 metabolism